A KEGG organism pathway
Organism: Rhodococcus sp. PAMC28707 (Prokaryotes > Bacteria > Actinomycetota > Rhodococcus)
The steps and any description are KEGG's general ones. This genome's genes are matched to them by orthology.
Only part of this genome's gene assignments is listed here.

Reactions:
* D-Glucose 1-phosphate => ADP-glucose. ATP + D-Glucose 1-phosphate <=> Diphosphate + ADP-glucose (R00948, EC 2.7.7.27). Catalysed by glucose-1-phosphate adenylyltransferase: glgC (E5720_14980).
* Starch => Maltodextrin. Starch + n H2O <=> (n+1) Maltodextrin (R11261, EC 3.2.1.68). Catalysed by isoamylase: glgX (E5720_19865).
* D-Glucose 1-phosphate + ADP-glucose => alpha-Maltose 1-phosphate. ADP-glucose + D-Glucose 1-phosphate <=> ADP + alpha-Maltose 1-phosphate (R11530, EC 2.4.1.342). Catalysed by alpha-maltose-1-phosphate synthase: glgA (E5720_14975).

The pathway described above: Starch and sucrose metabolism - Rhodococcus sp. PAMC28707
KEGG pathway rhpc00500
Class: Metabolism > Carbohydrate metabolism

Modules complete in this genome:
* Glycogen biosynthesis, glucose-1P => glycogen/starch (M00854)
